Butirosin and neomycin biosynthesis in Geobacter sp. (strain M18)
Subsystem of Path2Models BMID000000140401, a genome-scale metabolic model of Geobacter sp. (strain M18). It holds 3 reactions and 9 genes.
The model assigns no subsystems; reactions are grouped by the KEGG pathway of their KEGG reaction, so a group may be only a fragment of its pathway. Arrows are two-way because the pipeline did not curate directions.

1. ATP:D-glucose 6-phosphotransferase, EC 2.7.1.1, 2.7.1.2
   H(+) + beta-D-glucose 6-phosphate(2-) + ADP <=> ATP + D-glucopyranose  (intracellular)
   Genes: GM18_1183 or GM18_2199

2. FMNH2:NADP+ oxidoreductase, EC 1.5.1.-, 1.5.1.29, 1.5.1.38, 1.5.1.39
   2 H(+) + flavin mononucleotide + NADPH <=> FMNH2 + NADP(+)  (intracellular)
   Genes: MetaCyc_GHZL_355_MONOMER or MetaCyc_GHZL_2427_MONOMER or MetaCyc_GHZL_3505_MONOMER or MetaCyc_GHZL_3789_MONOMER or MetaCyc_GHZL_4538_MONOMER

3. FMNH2:NAD+ oxidoreductase, EC 1.5.1.-, 1.5.1.29, 1.5.1.39, 1.5.1.41, 1.5.1.42
   2 H(+) + NADH(2-) + flavin mononucleotide <=> FMNH2 + NAD(+)  (intracellular)
   Genes: MetaCyc_GHZL_3272_MONOMER or MetaCyc_GHZL_3943_MONOMER

Genes: GM18_1183, GM18_2199, MetaCyc_GHZL_355_MONOMER, MetaCyc_GHZL_2427_MONOMER, MetaCyc_GHZL_3505_MONOMER, MetaCyc_GHZL_3789_MONOMER, MetaCyc_GHZL_4538_MONOMER, MetaCyc_GHZL_3272_MONOMER, MetaCyc_GHZL_3943_MONOMER